ST32116_grampos_2022gapclosed (jeremymchacon/comets_protocols): Glycerophospholipid metabolism
Organism: an organism or community that the file does not name
102 reactions and 26 genes.
The model file names no subsystems; reactions are grouped by the subsystem or pathway that their identifiers have in BiGG, VMH, KEGG or MetaCyc, so a group may be only a fragment of its pathway.

reaction | equation | compartment | EC | gene rule | PMID
Acyl-(acyl carrier protein):phosphate acyltransferase (C12:0) | Dodecanoyl-ACP (n-C12:0ACP) + H+ + Phosphate -> Acyl carrier protein + Dodecanoly-phosphate (n-C12:0) | cytosol | - | ST2774272195 | -
Acylphosphatase (C12:0) | Dodecanoly-phosphate (n-C12:0) + H2O -> Dodecanoate (n-C12:0) + 2 H+ + Phosphate | cytosol | - | ST2774274894 | -
2-acyl-glycerophospho-ethanolamine acyltransferase (n-C12:0) | 2-Acyl-sn-glycero-3-phosphoethanolamine (n-C12:0) + ATP + Dodecanoate (n-C12:0) -> AMP + Phosphatidylethanolamine (didodecanoyl, n-C12:0) + Diphosphate | cytosol | - | G_ST2774276090 or ST2774276612 | -
2-acyl-glycerophospho-glycerol acyltransferase (n-C12:0) | 2-Acyl-sn-glycero-3-phosphoglycerol (n-C12:0) + ATP + Dodecanoate (n-C12:0) -> AMP + Phosphatidylglycerol (didodecanoyl, n-C12:0) + Diphosphate | cytosol | - | G_ST2774276090 or ST2774276612 | -
Acyl-(acyl carrier protein):phosphate acyltransferase (C14:0) | H+ + Myristoyl-ACP (n-C14:0ACP) + Phosphate -> Acyl carrier protein + Tetradecanoyl-phosphate (n-C14:0) | cytosol | - | ST2774272195 | -
Acylphosphatase (C14:0) | H2O + Tetradecanoyl-phosphate (n-C14:0) -> 2 H+ + Phosphate + Tetradecanoate (n-C14:0) | cytosol | - | ST2774274894 | -
2-acyl-glycerophospho-ethanolamine acyltransferase (n-C14:0) | 2-Acyl-sn-glycero-3-phosphoethanolamine (n-C14:0) + ATP + Tetradecanoate (n-C14:0) -> AMP + Phosphatidylethanolamine (ditetradecanoyl, n-C14:0) + Diphosphate | cytosol | - | G_ST2774276090 or ST2774276612 | -
2-acyl-glycerophospho-glycerol acyltransferase (n-C14:0) | 2-Acyl-sn-glycero-3-phosphoglycerol (n-C14:0) + ATP + Tetradecanoate (n-C14:0) -> AMP + Phosphatidylglycerol (ditetradecanoyl, n-C14:0) + Diphosphate | cytosol | - | G_ST2774276090 or ST2774276612 | -
Acyl-(acyl carrier protein):phosphate acyltransferase (C14:1) | H+ + Phosphate + Cis-tetradec-7-enoyl-[acyl-carrier protein] (n-C14:1) -> Acyl carrier protein + Tetradecanoyl-phosphate (n-C14:1) | cytosol | - | ST2774272195 | -
Acylphosphatase (C14:1) | H2O + Tetradecanoyl-phosphate (n-C14:1) -> 2 H+ + Phosphate + Tetradecenoate (n-C14:1) | cytosol | - | ST2774274894 | -
2-acyl-glycerophospho-ethanolamine acyltransferase (n-C14:1) | 2-Acyl-sn-glycero-3-phosphoethanolamine (n-C14:1) + ATP + Tetradecenoate (n-C14:1) -> AMP + Phosphatidylethanolamine (ditetradec-7-enoyl, n-C14:1) + Diphosphate | cytosol | - | G_ST2774276090 or ST2774276612 | -
2-acyl-glycerophospho-glycerol acyltransferase (n-C14:1) | 2-Acyl-sn-glycero-3-phosphoglycerol (n-C14:1) + ATP + Tetradecenoate (n-C14:1) -> AMP + Phosphatidylglycerol (ditetradec-7-enoyl, n-C14:1) + Diphosphate | cytosol | - | G_ST2774276090 or ST2774276612 | -
Acyl-(acyl carrier protein):phosphate acyltransferase (C16:0) | H+ + Palmitoyl-ACP (n-C16:0ACP) + Phosphate -> Acyl carrier protein + Hexadecanoyl-phosphate (n-C16:0) | cytosol | - | ST2774272195 | -
Acylphosphatase (C16:0) | H2O + Hexadecanoyl-phosphate (n-C16:0) -> 2 H+ + Hexadecanoate (n-C16:0) + Phosphate | cytosol | - | ST2774274894 | -
2-acyl-glycerophospho-ethanolamine acyltransferase (n-C16:0) | 2-Acyl-sn-glycero-3-phosphoethanolamine (n-C16:0) + ATP + Hexadecanoate (n-C16:0) -> AMP + Phosphatidylethanolamine (dihexadecanoyl, n-C16:0) + Diphosphate | cytosol | 2.3.1.40 | G_ST2774276090 or ST2774276612 | -
2-acyl-glycerophospho-glycerol acyltransferase (n-C16:0) | 2-Acyl-sn-glycero-3-phosphoglycerol (n-C16:0) + ATP + Hexadecanoate (n-C16:0) -> AMP + Phosphatidylglycerol (dihexadecanoyl, n-C16:0) + Diphosphate | cytosol | - | G_ST2774276090 or ST2774276612 | -
Acyl-(acyl carrier protein):phosphate acyltransferase (C16:1) | H+ + Cis-hexadec-9-enoyl-[acyl-carrier protein] (n-C16:1) + Phosphate -> Acyl carrier protein + Hexadecanoyl-phosphate (n-C16:1) | cytosol | - | ST2774272195 | -
Acylphosphatase (C16:1) | H2O + Hexadecanoyl-phosphate (n-C16:1) -> 2 H+ + Hexadecenoate (n-C16:1) + Phosphate | cytosol | - | ST2774274894 | -
2-acyl-glycerophospho-ethanolamine acyltransferase (n-C16:1) | 2-Acyl-sn-glycero-3-phosphoethanolamine (n-C16:1) + ATP + Hexadecenoate (n-C16:1) -> AMP + Phosphatidylethanolamine (dihexadec-9enoyl, n-C16:1) + Diphosphate | cytosol | - | G_ST2774276090 or ST2774276612 | -
2-acyl-glycerophospho-glycerol acyltransferase (n-C16:1) | 2-Acyl-sn-glycero-3-phosphoglycerol (n-C16:1) + ATP + Hexadecenoate (n-C16:1) -> AMP + Phosphatidylglycerol (dihexadec-9-enoyl, n-C16:1) + Diphosphate | cytosol | - | G_ST2774276090 or ST2774276612 | -
Acyl-(acyl carrier protein):phosphate acyltransferase (C18:0) | H+ + Octadecanoyl-ACP (n-C18:0ACP) + Phosphate -> Acyl carrier protein + Octadecanoyl-phosphate (n-C18:0) | cytosol | - | ST2774272195 | -
Acylphosphatase (C18:0) | H2O + Octadecanoyl-phosphate (n-C18:0) -> 2 H+ + Octadecanoate (n-C18:0) + Phosphate | cytosol | - | ST2774274894 | -
2-acyl-glycerophospho-glycerol acyltransferase (n-C18:0) | 2-Acyl-sn-glycero-3-phosphoglycerol (n-C18:0) + ATP + Octadecanoate (n-C18:0) -> AMP + Phosphatidylglycerol (dioctadecanoyl, n-C18:0) + Diphosphate | cytosol | - | G_ST2774276090 or ST2774276612 | -
Acyl-(acyl carrier protein):phosphate acyltransferase (C18:1) | H+ + Cis-octadec-11-enoyl-[acyl-carrier protein] (n-C18:1) + Phosphate -> Acyl carrier protein + Octadecanoyl-phosphate (n-C18:1) | cytosol | - | ST2774272195 | -
Acylphosphatase (C18:1) | H2O + Octadecanoyl-phosphate (n-C18:1) -> 2 H+ + Octadecenoate (n-C18:1) + Phosphate | cytosol | - | ST2774274894 | -
2-acyl-glycerophospho-ethanolamine acyltransferase (n-C18:1) | 2-Acyl-sn-glycero-3-phosphoethanolamine (n-C18:1) + ATP + Octadecenoate (n-C18:1) -> AMP + Phosphatidylethanolamine (dioctadec-11-enoyl, n-C18:1) + Diphosphate | cytosol | - | G_ST2774276090 or ST2774276612 | -
2-acyl-glycerophospho-glycerol acyltransferase (n-C18:1) | 2-Acyl-sn-glycero-3-phosphoglycerol (n-C18:1) + ATP + Octadecenoate (n-C18:1) -> AMP + Phosphatidylglycerol (dioctadec-11-enoyl, n-C18:1) + Diphosphate | cytosol | - | G_ST2774276090 or ST2774276612 | -
Diacylglycerol kinase (n-C18:0) | 1,2-Diacyl-sn-glycerol (dioctadecanoyl, n-C18:0) + ATP -> ADP + H+ + 1,2-dioctadecanoyl-sn-glycerol 3-phosphate | cytosol | - | ST2774274583 | -
CDP-diacylglycerol synthetase (n-C18:0) | CTP + H+ + 1,2-dioctadecanoyl-sn-glycerol 3-phosphate -> CDP-1,2-dioctadecanoylglycerol + Diphosphate | cytosol | 2.7.7.41 | - | -
Phosphatidylserine syntase (n-C18:0) | CDP-1,2-dioctadecanoylglycerol + L-Serine -> CMP + H+ + Phosphatidylserine (dioctadecanoyl, n-C18:0) | cytosol | 2.7.8.8 | - | -
Phosphatidylserine decarboxylase (n-C18:0) | H+ + Phosphatidylserine (dioctadecanoyl, n-C18:0) -> CO2 + Phosphatidylethanolamine (dioctadecanoyl, n-C18:0) | cytosol | 4.1.1.65 | - | -
Diacylglycerol kinase (n-C18:1) | 1,2-Diacyl-sn-glycerol (dioctadec-11-enoyl, n-C18:1) + ATP -> ADP + H+ + 1,2-dioctadec-11-enoyl-sn-glycerol 3-phosphate | cytosol | - | ST2774274583 | -
Glycerophosphodiester phosphodiesterase (Glycerophosphocholine) | Sn-Glycero-3-phosphocholine + H2O -> Choline + Glycerol 3-phosphate + H+ | cytosol | 3.1.4.46 | G_ST2774271733 or ST2774274953 | -
Glycerol-3-phosphate acyltransferase (C12:0) | Dodecanoyl-ACP (n-C12:0ACP) + Glycerol 3-phosphate -> 1-dodecanoyl-sn-glycerol 3-phosphate + Acyl carrier protein | cytosol | 2.3.1.15 | ST2774272195 | -
1-tetradecanoyl-sn-glycerol 3-phosphate O-acyltransferase (n-C12:0) | 1-dodecanoyl-sn-glycerol 3-phosphate + Dodecanoyl-ACP (n-C12:0ACP) -> Acyl carrier protein + 1,2-didodecanoyl-sn-glycerol 3-phosphate | cytosol | 2.3.1.51 | G_ST2774270457 or ST2774275895 | -
Phosphatidate phosphatase (n-C12:0) | H2O + 1,2-didodecanoyl-sn-glycerol 3-phosphate -> 1,2-Diacyl-sn-glycerol (didodecanoyl, n-C12:0) + Phosphate | cytosol | - | - | -
Diacylglycerol kinase (n-C12:0) | 1,2-Diacyl-sn-glycerol (didodecanoyl, n-C12:0) + ATP -> ADP + H+ + 1,2-didodecanoyl-sn-glycerol 3-phosphate | cytosol | - | ST2774274583 | -
Glycerol-3-phosphate acyltransferase (C14:0) | Glycerol 3-phosphate + Myristoyl-ACP (n-C14:0ACP) -> 1-tetradecanoyl-sn-glycerol 3-phosphate + Acyl carrier protein | cytosol | 2.3.1.15 | ST2774272195 | -
1-tetradecanoyl-sn-glycerol 3-phosphate O-acyltransferase (n-C14:0) | 1-tetradecanoyl-sn-glycerol 3-phosphate + Myristoyl-ACP (n-C14:0ACP) -> Acyl carrier protein + 1,2-ditetradecanoyl-sn-glycerol 3-phosphate | cytosol | 2.3.1.51 | ST2774270457 | -
Phosphatidate phosphatase (n-C14:0) | H2O + 1,2-ditetradecanoyl-sn-glycerol 3-phosphate -> 1,2-Diacyl-sn-glycerol (ditetradecanoyl, n-C14:0) + Phosphate | cytosol | - | - | -
Diacylglycerol kinase (n-C14:0) | 1,2-Diacyl-sn-glycerol (ditetradecanoyl, n-C14:0) + ATP -> ADP + H+ + 1,2-ditetradecanoyl-sn-glycerol 3-phosphate | cytosol | - | ST2774274583 | -
Glycerol-3-phosphate acyltransferase (C14:1) | Glycerol 3-phosphate + Cis-tetradec-7-enoyl-[acyl-carrier protein] (n-C14:1) -> 1-tetradec-7-enoyl-sn-glycerol 3-phosphate + Acyl carrier protein | cytosol | 2.3.1.15 | ST2774272195 | -
1-tetradec-7-enoyl-sn-glycerol 3-phosphate O-acyltransferase (n-C14:1) | 1-tetradec-7-enoyl-sn-glycerol 3-phosphate + Cis-tetradec-7-enoyl-[acyl-carrier protein] (n-C14:1) -> Acyl carrier protein + 1,2-ditetradec-7-enoyl-sn-glycerol 3-phosphate | cytosol | 2.3.1.51 | ST2774270457 | -
Phosphatidate phosphatase (n-C14:1) | H2O + 1,2-ditetradec-7-enoyl-sn-glycerol 3-phosphate -> 1,2-Diacyl-sn-glycerol (ditetradec-7-enoyl, n-C14:1) + Phosphate | cytosol | - | - | -
Diacylglycerol kinase (n-C14:1) | 1,2-Diacyl-sn-glycerol (ditetradec-7-enoyl, n-C14:1) + ATP -> ADP + H+ + 1,2-ditetradec-7-enoyl-sn-glycerol 3-phosphate | cytosol | - | ST2774274583 | -
Glycerol-3-phosphate acyltransferase (C16:0) | Glycerol 3-phosphate + Palmitoyl-ACP (n-C16:0ACP) -> 1-hexadecanoyl-sn-glycerol 3-phosphate + Acyl carrier protein | cytosol | 2.3.1.15 | ST2774272195 | -
1-hexadecanoyl-sn-glycerol 3-phosphate O-acyltransferase (n-C16:0) | 1-hexadecanoyl-sn-glycerol 3-phosphate + Palmitoyl-ACP (n-C16:0ACP) -> Acyl carrier protein + 1,2-dihexadecanoyl-sn-glycerol 3-phosphate | cytosol | 2.3.1.51 | G_ST2774270457 or ST2774271055 or ST2774275895 | -
CDP-diacylglycerol synthetase (n-C16:0) | CTP + H+ + 1,2-dihexadecanoyl-sn-glycerol 3-phosphate -> CDP-1,2-dihexadecanoylglycerol + Diphosphate | cytosol | 2.7.7.41 | ST2774274932 | -
CDPPT160 | CDP-1,2-dihexadecanoylglycerol + Myo-Inositol -> CMP + H+ + Phosphatidyl 1D myo inositol | cytosol | - | ST2774271326 | -
Phosphatidylglycerol synthase (n-C16:0) | CDP-1,2-dihexadecanoylglycerol + Glycerol 3-phosphate -> CMP + H+ + Phosphatidylglycerophosphate (dihexadecanoyl, n-C16:0) | cytosol | 2.7.8.5 | G_ST2774271153 or ST2774275028 | -
Phosphatidylserine syntase (n-C16:0) | CDP-1,2-dihexadecanoylglycerol + L-Serine -> CMP + H+ + Phosphatidylserine (dihexadecanoyl, n-C16:0) | cytosol | 2.7.8.8 | - | -
Phosphatidylserine decarboxylase (n-C16:0) | H+ + Phosphatidylserine (dihexadecanoyl, n-C16:0) -> CO2 + Phosphatidylethanolamine (dihexadecanoyl, n-C16:0) | cytosol | 4.1.1.65 | - | -
Phosphatidate phosphatase (n-C16:0) | H2O + 1,2-dihexadecanoyl-sn-glycerol 3-phosphate -> 1,2-Diacyl-sn-glycerol (dihexadecanoyl, n-C16:0) + Phosphate | cytosol | 3.1.3.4 | ST2774274834 | -
Diacylglycerol kinase (n-C16:0) | 1,2-Diacyl-sn-glycerol (dihexadecanoyl, n-C16:0) + ATP -> ADP + H+ + 1,2-dihexadecanoyl-sn-glycerol 3-phosphate | cytosol | 2.7.1.107 | G_ST2774274583 or ST2774274790 | -
Glycerol-3-phosphate acyltransferase (C16:1) | Glycerol 3-phosphate + Cis-hexadec-9-enoyl-[acyl-carrier protein] (n-C16:1) -> 1-hexadec-9-enoyl-sn-glycerol 3-phosphate + Acyl carrier protein | cytosol | 2.3.1.15 | ST2774272195 | -
1-hexadec-7-enoyl-sn-glycerol 3-phosphate O-acyltransferase (n-C16:1) | 1-hexadec-9-enoyl-sn-glycerol 3-phosphate + Cis-hexadec-9-enoyl-[acyl-carrier protein] (n-C16:1) -> Acyl carrier protein + 1,2-dihexadec-9-enoyl-sn-glycerol 3-phosphate | cytosol | 2.3.1.51 | G_ST2774270457 or ST2774275895 | -
Phosphatidate phosphatase (n-C16:1) | H2O + 1,2-dihexadec-9-enoyl-sn-glycerol 3-phosphate -> 1,2-Diacyl-sn-glycerol (dihexadec-9-enoyl, n-C16:1) + Phosphate | cytosol | - | - | -
Diacylglycerol kinase (n-C16:1) | 1,2-Diacyl-sn-glycerol (dihexadec-9-enoyl, n-C16:1) + ATP -> ADP + H+ + 1,2-dihexadec-9-enoyl-sn-glycerol 3-phosphate | cytosol | - | ST2774274583 | -
Glycerol-3-phosphate acyltransferase (C18:0) | Glycerol 3-phosphate + Octadecanoyl-ACP (n-C18:0ACP) -> 1-octadecanoyl-sn-glycerol 3-phosphate + Acyl carrier protein | cytosol | 2.3.1.15 | ST2774272195 | -
1-octadecanoyl-sn-glycerol 3-phosphate O-acyltransferase (n-C18:0) | 1-octadecanoyl-sn-glycerol 3-phosphate + Octadecanoyl-ACP (n-C18:0ACP) -> Acyl carrier protein + 1,2-dioctadecanoyl-sn-glycerol 3-phosphate | cytosol | 2.3.1.51 | G_ST2774270457 or ST2774275895 | -
Glycerol-3-phosphate acyltransferase (C18:1) | Glycerol 3-phosphate + Cis-octadec-11-enoyl-[acyl-carrier protein] (n-C18:1) -> 1-octadec-11-enoyl-sn-glycerol 3-phosphate + Acyl carrier protein | cytosol | 2.3.1.15 | ST2774272195 | -
1-octadec-7-enoyl-sn-glycerol 3-phosphate O-acyltransferase (n-C18:1) | 1-octadec-11-enoyl-sn-glycerol 3-phosphate + Cis-octadec-11-enoyl-[acyl-carrier protein] (n-C18:1) -> Acyl carrier protein + 1,2-dioctadec-11-enoyl-sn-glycerol 3-phosphate | cytosol | 2.3.1.51 | G_ST2774270457 or ST2774275895 | -
Glycerol-3-phosphate dehydrogenase (NAD) | Glycerol 3-phosphate + NAD+ <-> Dihydroxyacetone phosphate + H+ + NADH | cytosol | 1.1.1.94 | G_ST2774274146 or ST2774274875 or ST2774275379 | -
Glycerophosphodiester phosphodiesterase (Glycerophosphoglycerol) | Glycerophosphoglycerol + H2O -> Glycerol + Glycerol 3-phosphate + H+ | cytosol | 3.1.4.46 | ST2774271733 | -
Lysophospholipase L2 (2-acylglycerophosphotidate, n-C14:1) | 2-tetradec-7-enoyl-sn-glycerol 3-phosphate + H2O -> Glycerol 3-phosphate + 2 H+ + Tetradecenoate (n-C14:1) | cytosol | 3.1.1.5 | - | -
Lysophospholipase L2 (2-acylglycerophosphotidate, n-C16:1) | 2-hexadec-9-enoyl-sn-glycerol 3-phosphate + H2O -> Glycerol 3-phosphate + 2 H+ + Hexadecenoate (n-C16:1) | cytosol | - | - | -
Lysophospholipase L2 (2-acylglycerophosphoethanolamine, n-C16:0) | 2-Acyl-sn-glycero-3-phosphoethanolamine (n-C16:0) + H2O -> Sn-Glycero-3-phosphoethanolamine + H+ + Hexadecanoate (n-C16:0) | cytosol | 3.1.1.5 | ST2774271923 | -
Glycerophosphodiester phosphodiesterase (Glycerophosphoethanolamine) | Sn-Glycero-3-phosphoethanolamine + H2O -> Ethanolamine + Glycerol 3-phosphate + H+ | cytosol | 3.1.4.46 | G_ST2774271182 or ST2774271372 or ST2774271733 or ST2774273493 or ST2774274953 | -
Lysophospholipase L2 (2-acylglycerophosphoethanolamine, n-C18:0) | 2-Acyl-sn-glycero-3-phosphoethanolamine (n-C18:0) + H2O -> Sn-Glycero-3-phosphoethanolamine + H+ + Octadecanoate (n-C18:0) | cytosol | 3.1.1.5 | ST2774271923 | -
Phosphatidate phosphatase (periplasmic, n-C16:0) | H2O + 1,2-dihexadecanoyl-sn-glycerol 3-phosphate -> 1,2-Diacyl-sn-glycerol (dihexadecanoyl, n-C16:0) + Phosphate | periplasm | 3.1.3.4 | - | -
Phosphatidate phosphatase (periplasmic, n-C18:0) | H2O + 1,2-dioctadecanoyl-sn-glycerol 3-phosphate -> 1,2-Diacyl-sn-glycerol (dioctadecanoyl, n-C18:0) + Phosphate | periplasm | - | - | -
Phosphatidate phosphatase (periplasmic, n-C18:1) | H2O + 1,2-dioctadec-11-enoyl-sn-glycerol 3-phosphate -> 1,2-Diacyl-sn-glycerol (dioctadec-11-enoyl, n-C18:1) + Phosphate | periplasm | - | - | -
Phosphatidylglycerol phosphate phosphatase (periplasm, n-C16:0) | H2O + Phosphatidylglycerophosphate (dihexadecanoyl, n-C16:0) -> Phosphatidylglycerol (dihexadecanoyl, n-C16:0) + Phosphate | periplasm | 3.1.3.27 | - | -
Phospholipase A1 (phosphatidylglycerol, n-C16:0) (periplasm) | H2O + Phosphatidylglycerol (dihexadecanoyl, n-C16:0) -> 2-Acyl-sn-glycero-3-phosphoglycerol (n-C16:0) + H+ + Hexadecanoate (n-C16:0) | periplasm | - | - | -
Phospholipase A2 (phosphatidylglycerol, n-C16:0) (periplasm) | H2O + Phosphatidylglycerol (dihexadecanoyl, n-C16:0) -> 1-Acyl-sn-glycero-3-phosphoglycerol (n-C16:0) + H+ + Hexadecanoate (n-C16:0) | periplasm | - | - | -
Lysophospholipase L1 (2-acylglycerophosphoglycerol, n-C16:0) (periplasm) | 1-Acyl-sn-glycero-3-phosphoglycerol (n-C16:0) + H2O -> Glycerophosphoglycerol + H+ + Hexadecanoate (n-C16:0) | periplasm | - | - | -
Phospholipase A1 (phosphatidate, n-C14:1) (periplasm) | H2O + 1,2-ditetradec-7-enoyl-sn-glycerol 3-phosphate -> 2-tetradec-7-enoyl-sn-glycerol 3-phosphate + Tetradecenoate (n-C14:1) | periplasm | 3.1.1.32 | - | -
Phospholipase A1 (phosphatidate, n-C16:1) (periplasm) | H2O + 1,2-dihexadec-9-enoyl-sn-glycerol 3-phosphate -> 2-hexadec-9-enoyl-sn-glycerol 3-phosphate + Hexadecenoate (n-C16:1) | periplasm | - | - | -
Phospholipase A1 (phosphatidylethanolamine, n-C12:0) (periplasm) | H2O + Phosphatidylethanolamine (didodecanoyl, n-C12:0) -> 2-Acyl-sn-glycero-3-phosphoethanolamine (n-C12:0) + Dodecanoate (n-C12:0) + H+ | periplasm | - | - | -
Phospholipase A1 (phosphatidylethanolamine, n-C14:0) (periplasm) | H2O + Phosphatidylethanolamine (ditetradecanoyl, n-C14:0) -> 2-Acyl-sn-glycero-3-phosphoethanolamine (n-C14:0) + H+ + Tetradecanoate (n-C14:0) | periplasm | - | - | -
Phospholipase A1 (phosphatidylethanolamine, n-C14:1) (periplasm) | H2O + Phosphatidylethanolamine (ditetradec-7-enoyl, n-C14:1) -> 2-Acyl-sn-glycero-3-phosphoethanolamine (n-C14:1) + H+ + Tetradecenoate (n-C14:1) | periplasm | - | - | -
Phospholipase A1 (phosphatidylethanolamine, n-C16:0) (periplasm) | H2O + Phosphatidylethanolamine (dihexadecanoyl, n-C16:0) -> 2-Acyl-sn-glycero-3-phosphoethanolamine (n-C16:0) + H+ + Hexadecanoate (n-C16:0) | periplasm | 3.1.1.32 | - | -
Phospholipase A1 (phosphatidylethanolamine, n-C16:1) (periplasm) | H2O + Phosphatidylethanolamine (dihexadec-9enoyl, n-C16:1) -> 2-Acyl-sn-glycero-3-phosphoethanolamine (n-C16:1) + H+ + Hexadecenoate (n-C16:1) | periplasm | - | - | -
Phospholipase A1 (phosphatidylethanolamine, n-C18:0) (periplasm) | H2O + Phosphatidylethanolamine (dioctadecanoyl, n-C18:0) -> 2-Acyl-sn-glycero-3-phosphoethanolamine (n-C18:0) + H+ + Octadecanoate (n-C18:0) | periplasm | 3.1.1.32 | - | -
Phospholipase A1 (phosphatidylethanolamine, n-C18:1) (periplasm) | H2O + Phosphatidylethanolamine (dioctadec-11-enoyl, n-C18:1) -> 2-Acyl-sn-glycero-3-phosphoethanolamine (n-C18:1) + H+ + Octadecenoate (n-C18:1) | periplasm | - | - | -
Phospholipase A1 (phosphatidylglycerol, n-C12:0) (periplasm) | H2O + Phosphatidylglycerol (didodecanoyl, n-C12:0) -> 2-Acyl-sn-glycero-3-phosphoglycerol (n-C12:0) + Dodecanoate (n-C12:0) + H+ | periplasm | - | - | -
Phospholipase A1 (phosphatidylglycerol, n-C14:0) (periplasm) | H2O + Phosphatidylglycerol (ditetradecanoyl, n-C14:0) -> 2-Acyl-sn-glycero-3-phosphoglycerol (n-C14:0) + H+ + Tetradecanoate (n-C14:0) | periplasm | - | - | -
Phospholipase A1 (phosphatidylglycerol, n-C14:1) (periplasm) | H2O + Phosphatidylglycerol (ditetradec-7-enoyl, n-C14:1) -> 2-Acyl-sn-glycero-3-phosphoglycerol (n-C14:1) + H+ + Tetradecenoate (n-C14:1) | periplasm | - | - | -
Phospholipase A1 (phosphatidylglycerol, n-C16:1) (periplasm) | H2O + Phosphatidylglycerol (dihexadec-9-enoyl, n-C16:1) -> 2-Acyl-sn-glycero-3-phosphoglycerol (n-C16:1) + H+ + Hexadecenoate (n-C16:1) | periplasm | - | - | -
Phospholipase A1 (phosphatidylglycerol, n-C18:0) (periplasm) | H2O + Phosphatidylglycerol (dioctadecanoyl, n-C18:0) -> 2-Acyl-sn-glycero-3-phosphoglycerol (n-C18:0) + H+ + Octadecanoate (n-C18:0) | periplasm | - | - | -
Phospholipase A1 (phosphatidylglycerol, n-C18:1) (periplasm) | H2O + Phosphatidylglycerol (dioctadec-11-enoyl, n-C18:1) -> 2-Acyl-sn-glycero-3-phosphoglycerol (n-C18:1) + H+ + Octadecenoate (n-C18:1) | periplasm | - | - | -
Phospholipase A2 (phosphatidate, n-C12:0) (periplasm) | H2O + 1,2-didodecanoyl-sn-glycerol 3-phosphate -> 1-dodecanoyl-sn-glycerol 3-phosphate + Dodecanoate (n-C12:0) + H+ | periplasm | 3.1.1.4 | - | -
Lysophospholipase L1 (2-acylglycerophosphotidate, n-C12:0) (periplasm) | 1-dodecanoyl-sn-glycerol 3-phosphate + H2O -> Dodecanoate (n-C12:0) + Glycerol 3-phosphate + H+ | periplasm | 3.1.1.5 | - | -
Phospholipase A2 (phosphatidate, n-C14:0) (periplasm) | H2O + 1,2-ditetradecanoyl-sn-glycerol 3-phosphate -> 1-tetradecanoyl-sn-glycerol 3-phosphate + H+ + Tetradecanoate (n-C14:0) | periplasm | 3.1.1.4 | - | -
Lysophospholipase L1 (2-acylglycerophosphotidate, n-C14:0) (periplasm) | 1-tetradecanoyl-sn-glycerol 3-phosphate + H2O -> Glycerol 3-phosphate + H+ + Tetradecanoate (n-C14:0) | periplasm | 3.1.1.5 | - | -
Phospholipase A2 (phosphatidate, n-C18:1) (periplasm) | H2O + 1,2-dioctadec-11-enoyl-sn-glycerol 3-phosphate -> 1-octadec-11-enoyl-sn-glycerol 3-phosphate + H+ + Octadecenoate (n-C18:1) | periplasm | - | - | -
Lysophospholipase L1 (2-acylglycerophosphotidate, n-C18:1) (periplasm) | 1-octadec-11-enoyl-sn-glycerol 3-phosphate + H2O -> Glycerol 3-phosphate + H+ + Octadecenoate (n-C18:1) | periplasm | - | - | -
Sulfite reductase | 5 H+ + 3 NADH + Sulfite -> 3 H2O + Hydrogen sulfide + 3 NAD+ | cytosol | - | - | -
CDP-Diacylglycerol pyrophostatase (C16:0, C19:0) | H2O + Cdp diacylglycerol (C16:0, C19:0) -> CMP + 2 H+ + 1,2-sn-glycerol 3-phosphate | cytosol | - | - | -
CDP-diacylglycerol synthetase (C16:0, C19:0) | CTP + H+ + 1,2-sn-glycerol 3-phosphate -> Diphosphate + Cdp diacylglycerol (C16:0, C19:0) | cytosol | - | ST2774274932 | -
CDAPPA190 | H2O + Cdp diacylglycerol (C19:0, C19:0) -> CMP + 2 H+ + 1,2-sn-glycerol 3-phosphate | cytosol | - | - | -
DASYN190190 | CTP + H+ + 1,2-sn-glycerol 3-phosphate -> Diphosphate + Cdp diacylglycerol (C19:0, C19:0) | cytosol | - | ST2774274932 | -

Genes: G_ST2774276090, ST2774276612, ST2774272195, G_ST2774270457, ST2774275895, ST2774270457, ST2774271055, ST2774274894, ST2774271326, ST2774274583, G_ST2774274583, ST2774274790, ST2774274932, G_ST2774274146, ST2774274875, ST2774275379, G_ST2774271733, ST2774274953, G_ST2774271182, ST2774271372, ST2774271733, ST2774273493, ST2774271923, ST2774274834, G_ST2774271153, ST2774275028